Terpenoid backbone biosynthesis in Streptococcus mitis
Subsystem of 28037.232 (emmamglass/Bacterial_Pathogens_GENRE_Database), a genome-scale metabolic model of Streptococcus mitis. It holds 11 reactions and 8 genes.
The model file names no subsystems; reactions are grouped by the subsystem or pathway that their identifiers have in BiGG, VMH, KEGG or MetaCyc, so a group may be only a fragment of its pathway.
The model names genes by KEGG entries, such as sgw:D7D53_01070. These are probably homologs, not this organism's own genes.

reaction | equation | compartment | EC | gene rule | PMID
rxn37685_c: Hydroxymethylglutaryl-Coa Reductase | Mevalonic acid + 2 NAD + CoA ⇌ HMG-CoA + 2 NADH + 2 H+ | cytosol | 1.1.1.88 | sgw:D7D53_01070 | -
rxn16686_c: CAAX protease | S-Farnesyl protein + H2O ⇌ Peptide + Protein C-terminal S-farnesyl-L-cysteine | cytosol | 3.4.22.-, 3.4.24.84 | hyr:BSY239_956 | -
rxn20592_c: Atp:(R)-5-Phosphomevalonate Phosphotransferase | 5-phosphomevalonate + ATP + H+ ⇌ 5-diphosphomevalonate + ADP | cytosol | 2.7.4.2 | sgw:D7D53_00740 | -
rxn00829_c: Atp:(R)-5-Diphosphomevalonate Carboxy-Lyase (Adding Atp; Isopentenyl-Diphosphate-Forming) | 5-diphosphomevalonate + ATP → Isopentenyldiphosphate + ADP + Phosphate + CO2 | cytosol | 4.1.1.33 | sgw:D7D53_00735 | -
rxn32376_c: Di-Trans,Poly-Cis-Decaprenyl-Diphosphate:Isopentenyl-Diphosphate | 7 Isopentenyldiphosphate + trans,trans,cis-Geranylgeranyl diphosphate → Bactoprenyl diphosphate + 7 PPi + 7 H+ | cytosol | 2.5.1.31 | snu:SPNA45_01774 | -
rxn19936_c: Isopentenylpyrophosphate Isomerase | Isopentenyldiphosphate ⇌ DMAPP | cytosol | 5.3.3.2 | std:SPPN_02300 | -
rxn38135_c: (2E,6E)-farnesyl diphosphate synthetase | Isopentenyldiphosphate + DMAPP → PPi + H+ + Geranyldiphosphate | cytosol | 2.5.1.1 | sgw:D7D53_04750 | -
rxn38104_c: (2E,6E)-farnesyl diphosphate synthase | Geranyldiphosphate + Isopentenyldiphosphate → Farnesyldiphosphate + PPi + H+ | cytosol | 2.5.1.10 | sgw:D7D53_04750 | -
rxn38099_c: Trans,Trans-Farnesyl-Diphosphate:Isopentenyl-Diphosphate Farnesyltranstransferase | Isopentenyldiphosphate + Farnesyldiphosphate → Geranylgeranyl diphosphate + PPi + H+ | cytosol | 2.5.1.29 | sgw:D7D53_04750 | -
rxn26481_c: (E)-4-hydroxy-3-methylbut-2-en-1-yl diphosphate reductase | 1-Hydroxy-2-methyl-2-butenyl 4-diphosphate + NADH + H+ → H2O + NAD + DMAPP | cytosol | 1.17.1.2 | sth:STH1670 | -
rxn19956_c: (E)-4-hydroxy-3-methylbut-2-en-1-yl diphosphate reductase | NADPH + H+ + 1-Hydroxy-2-methyl-2-butenyl 4-diphosphate → H2O + NADP + Isopentenyldiphosphate | cytosol | 1.17.1.2 | sth:STH1670 | -